One subsystem of SRR9274674.asm1 (Gibbons-Lab/2021_microbiome_course_data), a genome-scale metabolic model of an organism or community that the file does not name: 6 reactions and 5 genes.
The model file names no subsystems; reactions are grouped by the subsystem or pathway that their identifiers have in BiGG, VMH, KEGG or MetaCyc, so a group may be only a fragment of its pathway.

1. ABG4t2
   4-aminobenzoate-glutamate [extracellular space] + H+ [extracellular space] -> 4-aminobenzoate-glutamate [cytosol] + H+ [cytosol]
   Genes: k141_270_138

2. CAt6
   Calcium [cytosol] + Sodium [extracellular space] <-> Calcium [extracellular space] + Sodium [cytosol]
   Genes: k141_173_25

3. GALt2_3
   Beta D-Galactose [extracellular space] + H+ [extracellular space] -> Beta D-Galactose [cytosol] + H+ [cytosol]

4. NAt6
   H+ [extracellular space] + Sodium [extracellular space] -> H+ [cytosol] + Sodium [cytosol]
   Genes: k141_270_203 or k141_93_47

5. D sorbitol transport in via proton symport
   H+ [extracellular space] + D-Sorbitol [extracellular space] -> H+ [cytosol] + D-Sorbitol [cytosol]

6. Major Facilitator(MFS) TCDB:2.A.1.14.6
   Sodium [extracellular space] + Phosphate [extracellular space] -> Sodium [cytosol] + Phosphate [cytosol]
   Genes: k141_319_3

Subsystem: Secondary transporters